A KEGG organism pathway
Organism: Neomoorella thermoacetica DSM 521 (Prokaryotes > Bacteria > Clostridia > Neomoorella)
Genes are placed on KEGG's reference pathway by orthology. The organism may not use every step.

## Genes
  tagO (MOTHE_c02300): putative undecaprenyl-phosphate N-acetylglucosaminyl 1-phosphate transferase [K02851; EC 2.7.8.33, 2.7.8.35]

The pathway described above: O-Antigen repeat unit biosynthesis - Neomoorella thermoacetica DSM 521
KEGG pathway mtho00542
Class: Metabolism > Glycan biosynthesis and metabolism

O-antigen is a repetitive glycan polymer synthesized as the most variable part in the lipopolysaccharide (LPS) biosynthesis (map00541). Structural diversity of O-antigen repeat units results from genetic diversity as summarized here for completely sequenced Escherichia coli genomes, many of which are for pathogenic strains.
